# Oxidative phosphorylation - Aeromonas sp. ASNIH5
KEGG pathway aes00190
Organism: Aeromonas sp. ASNIH5 (Prokaryotes > Bacteria > other Gammaproteobacteria > Aeromonas)
Projected from a reference pathway through KEGG orthologs, so not all of it need apply to this organism.
Class: Metabolism > Energy metabolism

## Reactions
  Succinate + Quinone => Fumarate + Hydroquinone. Quinone + Succinate <=> Hydroquinone + Fumarate (R02164, EC 1.3.5.1). Catalysed by succinate dehydrogenase flavoprotein subunit: C2U30_04405; succinate dehydrogenase iron-sulfur subunit: sdhB (C2U30_04400); succinate dehydrogenase cytochrome b subunit: C2U30_04415; succinate dehydrogenase membrane anchor subunit: sdhD (C2U30_04410); succinate dehydrogenase flavoprotein subunit: C2U30_08000; succinate dehydrogenase iron-sulfur subunit: C2U30_08005; succinate dehydrogenase subunit C: C2U30_08010; succinate dehydrogenase subunit D: C2U30_08015.
  Ubiquinone + NADH + H+ => Ubiquinol + NAD+. Ubiquinone + NADH + H+ + 4 H+ <=> Ubiquinol + NAD+ + 4 H+ (R11945, EC 7.1.1.2). Catalysed by NADH-quinone oxidoreductase subunit A: C2U30_01345; NADH-quinone oxidoreductase subunit B: C2U30_01340; NADH-quinone oxidoreductase subunit E: C2U30_01330; NADH-quinone oxidoreductase subunit F: C2U30_01325; NADH-quinone oxidoreductase subunit G: C2U30_01320; NADH-quinone oxidoreductase subunit H: C2U30_01315; NADH-quinone oxidoreductase subunit I: C2U30_01310; NADH-quinone oxidoreductase subunit J: C2U30_01305; NADH-quinone oxidoreductase subunit K: C2U30_01300; NADH-quinone oxidoreductase subunit L: C2U30_01295; NADH-quinone oxidoreductase subunit M: C2U30_01290; NADH-quinone oxidoreductase subunit N: C2U30_01285; NADH-quinone oxidoreductase subunit C/D: C2U30_01335.

## Other genes on the map
  C2U30_05115: NAD(P)/FAD-dependent oxidoreductase [K03885; EC 1.6.5.9]
  petA (C2U30_16790): ubiquinol-cytochrome c reductase iron-sulfur subunit [K00411; EC 7.1.1.8]
  C2U30_16795: cytochrome b [K00412]
  C2U30_16800: cytochrome c1 [K00413]
  C2U30_11240: protoheme IX farnesyltransferase [K02257; EC 2.5.1.141]
  C2U30_21870: protoheme IX farnesyltransferase [K02257; EC 2.5.1.141]
  C2U30_21865: cytochrome o ubiquinol oxidase subunit IV [K02300]
  C2U30_11265: cytochrome c oxidase subunit 3 [K02276; EC 7.1.1.9]
  ctaD (C2U30_11275): cytochrome c oxidase subunit I [K02274; EC 7.1.1.9]
  coxB (C2U30_11280): cytochrome c oxidase subunit II [K02275; EC 7.1.1.9]
  C2U30_11270: cytochrome c oxidase assembly protein [K02258]
  C2U30_11245: cytochrome B [K02259; EC 1.17.99.9]
  ccoN (C2U30_02555): cytochrome-c oxidase, cbb3-type subunit I [K00404; EC 7.1.1.9]
  ccoO (C2U30_02550): cytochrome-c oxidase, cbb3-type subunit II [K00405]
  C2U30_02545: CcoQ/FixQ family Cbb3-type cytochrome c oxidase assembly chaperone [K00407]
  ccoP (C2U30_02540): cytochrome-c oxidase, cbb3-type subunit III [K00406]
  C2U30_21860: cytochrome o ubiquinol oxidase subunit III [K02299]
  C2U30_21855: cytochrome o ubiquinol oxidase subunit I [K02298; EC 7.1.1.3]
  C2U30_21850: cytochrome ubiquinol oxidase subunit II [K02297; EC 7.1.1.3]
  C2U30_18295: cytochrome d terminal oxidase subunit 1 [K00425; EC 7.1.1.7]
  C2U30_05870: cytochrome d terminal oxidase subunit 1 [K00425; EC 7.1.1.7]
  cydB (C2U30_18300): cytochrome d ubiquinol oxidase subunit II [K00426; EC 7.1.1.7]
  cydB (C2U30_05865): cytochrome d ubiquinol oxidase subunit II [K00426; EC 7.1.1.7]
  C2U30_18305: cytochrome bd-I oxidase subunit CydX [K00424; EC 7.1.1.7]
  C2U30_05860: cytochrome bd oxidase small subunit, CydX/CbdX family [K00424; EC 7.1.1.7]
  atpA (C2U30_14555): F0F1 ATP synthase subunit alpha [K02111; EC 7.1.2.2, 7.2.2.1]
  atpD (C2U30_14565): F0F1 ATP synthase subunit beta [K02112; EC 7.1.2.2, 7.2.2.1]
  C2U30_14560: F0F1 ATP synthase subunit gamma [K02115]
  C2U30_14550: F0F1 ATP synthase subunit delta [K02113]
  atpC (C2U30_14570): F0F1 ATP synthase subunit epsilon [K02114]
  C2U30_14535: F0F1 ATP synthase subunit A [K02108]
  C2U30_14545: F0F1 ATP synthase subunit B [K02109]
  C2U30_14540: ATP synthase subunit C [K02110]
  C2U30_10235: inorganic diphosphatase [K01507; EC 3.6.1.1]
  ppk1 (C2U30_00025): polyphosphate kinase 1 [K00937; EC 2.7.4.1]
  ppk2 (C2U30_05700): polyphosphate kinase 2 [K22468; EC 2.7.4.34]
  ppk2 (C2U30_20020): polyphosphate kinase 2 [K22468; EC 2.7.4.34]
  ppk2 (C2U30_09465): polyphosphate kinase 2 [K22468; EC 2.7.4.34]

## Compounds on the reference map, across all species
H2O; ATP; NAD+; NADH; Oxygen; ADP; Orthophosphate; Diphosphate; Succinate; H+; Fumarate; Triphosphate

## Modules complete in this genome
  Fumarate reductase, prokaryotes (M00150)
  Cytochrome c oxidase, cbb3-type (M00156)
  Cytochrome bd ubiquinol oxidase (M00153)
  NADH:quinone oxidoreductase, prokaryotes (M00144)
  Succinate dehydrogenase, prokaryotes (M00149)
  Cytochrome bc1 complex respiratory unit (M00151)
  Cytochrome c oxidase, prokaryotes (M00155)
  Cytochrome o ubiquinol oxidase (M00417)
  F-type ATPase, prokaryotes and chloroplasts (M00157)
